One subsystem of AGORA2 Staphylococcus aureus subsp aureus CIG1769, a genome-scale metabolic model of Staphylococcus aureus subsp aureus CIG1769, version 2.01: 3 reactions and 8 genes.

1. Superoxide Dismutase, EC 1.15.1.1
   2 H+ + 2 superoxide → Hydrogen peroxide + O2  (cytosol)
   Genes: (DH39_RS08210 or DH39_RS14580) or (DH39_RS08210 or DH39_RS14580)

2. hydrogen peroxide reductase (thioredoxin), EC 1.11.1.7
   Hydrogen peroxide + Reduced thioredoxin → 2 H2O + Oxidized thioredoxin  (cytosol)
   Genes: DH39_RS15805 or DH39_RS11425 or DH39_RS11455 or DH39_RS06785 or DH39_RS12940

3. Hydrogen-Peroxide:Hydrogen-Peroxide Oxidoreductase Ec:1.11.1.6
   2 Hydrogen peroxide → 2 H2O + O2  (cytosol)
   Genes: DH39_RS17450

Subsystem: ROS detoxification